Drug metabolism in Escherichia coli str K 12 substr MDS42
Subsystem of AGORA2 Escherichia coli str K 12 substr MDS42, a genome-scale metabolic model of Escherichia coli str K 12 substr MDS42, version 2.01. It holds 181 reactions and 3 genes.

reaction | equation | compartment | EC | gene rule | PMID
1HIBUP_S_GLCAASE: 1-hydroxy S-ibuprofen beta-glucuronidase | 1-hydroxy S-ibuprofen-glucuronide + H2O => 1-hydroxy S-ibuprofen + D-glucuronate + H+ | cytosol | - | 1110693.3.1283_56.peg | -
1HMDGLUC_GLCAASE: 1-OH-midazolam-glucuronide beta-glucuronidase | 1-OH-midazolam-glucuronide + H2O => 1-OH-midazolam + D-glucuronate | cytosol | - | 1110693.3.1283_56.peg | -
2HATVACIDGLUC_GLCAASE: 2-hydroxy-atorvastatin-acyl-glucuronide beta-glucuronidase | 2-hydroxy-atorvastatin-acyl-glucuronide + H2O => 2-hydroxy-atorvastatin-acid / ortho-hydroxy-atorvastatin acid + D-glucuronate + H+ | cytosol | - | 1110693.3.1283_56.peg | -
2HATVLACGLUC_GLCAASE: 2-hydroxy-atorvastatin-lactone-glucuronide beta-glucuronidase | 2-hydroxy-atorvastatin-lactone-glucuronide + H2O => 2-hydroxy-atorvastatin-lactone / ortho-hydroxy-atorvastatin lactone + D-glucuronate | cytosol | - | 1110693.3.1283_56.peg | -
2HIBUP_S_GLCAASE: 2-hydroxy-S-ibuprofen beta-glucuronidase | 2-hydroxy S-ibuprofen-glucuronide + H2O => 2-hydroxy-S-ibuprofen + D-glucuronate + H+ | cytosol | - | 1110693.3.1283_56.peg | -
2OH_CBZ_GLC_GLCAASE: 2-Hydroxy Carbamazepine Glucuronide beta-glucuronidase | 2-Hydroxy Carbamazepine Glucuronide + H2O => 2-Hydroxycarbamazepine + D-glucuronate | cytosol | - | 1110693.3.1283_56.peg | -
2OH_MTZ_GLC_GLCAASE: 2-Hydroxymetronidazole Glucuronide beta-glucuronidase | 2-Hydroxymetronidazole Glucuronide + H2O => 2-Hydroxymetronidazole + D-glucuronate | cytosol | - | 1110693.3.1283_56.peg | -
3HIBUP_S_GLCAASE: 3-hydroxy S-ibuprofen beta-glucuronidase | 3-hydroxy S-ibuprofen-glucuronide + H2O => 3-hydroxy S-ibuprofen + D-glucuronate + H+ | cytosol | - | 1110693.3.1283_56.peg | -
3OH_CBZ_GLC_GLCAASE: 3-Hydroxy Carbamazepine Glucuronide beta-glucuronidase | 3-Hydroxy Carbamazepine Glucuronide + H2O => 3-Hydroxycarbamazepine + D-glucuronate | cytosol | - | 1110693.3.1283_56.peg | -
3OH_DLOR_GLC_GLCAASE: 3-Hydroxydesloratadine Glucuronide beta-glucuronidase | 3-Hydroxydesloratadine Glucuronide + H2O => 3-Hydroxydesloratadine + D-glucuronate | cytosol | - | 1110693.3.1283_56.peg | -
3OH_MDEA_GLC_GLCAASE: 3-Hydroxy N-Desethylamiodarone Glucuronide (3-Hydroxy_MDEA_Glc) (M15) beta-glucuronidase | 3-Hydroxy N-Desethylamiodarone Glucuronide (3-Hydroxy_MDEA_Glc) (M15) + H2O => 3-Hydroxy N-Desethylamiodarone (3-Hydroxy_MDEA) (M8) + D-glucuronate | cytosol | - | 1110693.3.1283_56.peg | -
3OH_MXN_GLC_GLCAASE: 3-Hydroxymorphinan O-Glucuronide beta-glucuronidase | 3-Hydroxymorphinan O-Glucuronide + H2O => 3-Hydroxymorphinan + D-glucuronate | cytosol | - | 1110693.3.1283_56.peg | -
4DH_TPNO_1GLC_GLCAASE: 4-Dehydroxytempol 1-O-Glucuronide beta-glucuronidase | 4-Dehydroxytempol 1-O-Glucuronide + H2O => 4-Dehydroxytempol + D-glucuronate + H+ | cytosol | - | 1110693.3.1283_56.peg | -
4HMDGLUC_GLCAASE: 4-OH-midazolam-glucuronide beta-glucuronidase | 4-OH-midazolam-glucuronide + H2O => 4-OH-midazolam + D-glucuronate | cytosol | - | 1110693.3.1283_56.peg | -
4OH_DCF_GLC_GLCAASE: 4-Hydroxydiclofenac Glucuronide beta-glucuronidase | 4-Hydroxydiclofenac Glucuronide + H2O => 4-Hydroxydiclofenac + D-glucuronate + H+ | cytosol | - | 1110693.3.1283_56.peg | -
4OH_KP_GLC_GLCAASE: 4-Hydroxybenzyl Ketoprofen Glucuronide beta-glucuronidase | 4-Hydroxybenzyl Ketoprofen Glucuronide + H2O => 4-Hydroxybenzyl Ketoprofen + D-glucuronate + H+ | cytosol | - | 1110693.3.1283_56.peg | -
4OH_LEVOLE_GLC_GLCAASE: 4-Hydroxy Levamisole Glucuronide beta-glucuronidase | 4-Hydroxy Levamisole Glucuronide + H2O => 4-Hydroxy Levamisole (M1) + D-glucuronate | cytosol | - | 1110693.3.1283_56.peg | -
4OH_METH_GLC_GLCAASE: 4-Hydroxymethamphetamine Glucuronide beta-glucuronidase | 4-Hydroxymethamphetamine Glucuronide + H2O => 4-Hydroxymethamphetamine + D-glucuronate + H+ | cytosol | - | 1110693.3.1283_56.peg | -
4OH_PROPL_GLC_GLCAASE: 4-Hydroxypropranolol Glucuronide beta-glucuronidase | 4-Hydroxypropranolol Glucuronide + H2O => 4-Hydroxypropanolol + D-glucuronate | cytosol | - | 1110693.3.1283_56.peg | -
4OH_TRZ_GLC_GLCAASE: 4-Hydroxy Triazolam Glucuronide beta-glucuronidase | 4-Hydroxy Triazolam Glucuronide + H2O => 4-Hydroxytriazolam + D-glucuronate | cytosol | - | 1110693.3.1283_56.peg | -
4OH_VCZ_GLC_GLCAASE: 4-Hydroxyvoriconazole Glucuronide beta-glucuronidase | 4-Hydroxyvoriconazole Glucuronide + H2O => 4-Hydroxyvoriconazole + D-glucuronate + H+ | cytosol | - | 1110693.3.1283_56.peg | -
5OHFVSGLU_GLCAASE: 5-hydroxy-fluvastatin-glucuronide beta-glucuronidase | 5-hydroxy-fluvastatin-glucuronide + H2O => 5-hydroxy-fluvastatin + D-glucuronate | cytosol | - | 1110693.3.1283_56.peg | -
5OH_SULFP_GLC_GLCAASE: 5-Hydroxy-Sulfapyridine-O-Glucuronide beta-glucuronidase | 5-Hydroxy-Sulfapyridine-O-Glucuronide + H2O => 5-Hydroxy-Sulfapyridine + D-glucuronate + H+ | cytosol | - | 1110693.3.1283_56.peg | -
6BHGLZGLC_GLCAASE: 6-beta-OH-gliclazide-glucuronide beta-glucuronidase | 6-beta-OH-gliclazide-glucuronide + H2O => 6-beta-OH-gliclazide + D-glucuronate | cytosol | - | 1110693.3.1283_56.peg | -
6OHFVSGLU_GLCAASE: 6-hydroxy-fluvastatin-glucuronide beta-glucuronidase | 6-hydroxy-fluvastatin-glucuronide + H2O => 6-hydroxy-fluvastatin + D-glucuronate | cytosol | - | 1110693.3.1283_56.peg | -
7BHGLZ_GLCAASE: 7-beta-OH-gliclazide beta-glucuronidase | 7-beta-OH-gliclazide-glucuronide + H2O => 7-beta-OH-gliclazide + D-glucuronate | cytosol | - | 1110693.3.1283_56.peg | -
7OH_EFV_GLC_GLCAASE: 7-hydroxy-Efavirenz Glucuronide beta-glucuronidase | 7-hydroxy-Efavirenz Glucuronide + H2O => 7-hydroxy-Efavirenz + D-glucuronate + H+ | cytosol | - | 1110693.3.1283_56.peg | -
814DIOH_EFV_GLC_GLCAASE: 8 14-Dihydroxyefavirenz Glucuronide beta-glucuronidase | 8,14-Dihydroxyefavirenz Glucuronide + H2O => 8,14-Dihydroxyefavirenz + D-glucuronate + H+ | cytosol | - | 1110693.3.1283_56.peg | -
8OH_EFV_GLC_GLCAASE: 8-hydroxy-Efavirenz Glucuronide beta-glucuronidase | 8-hydroxy-Efavirenz Glucuronide + H2O => 8-hydroxy-Efavirenz + D-glucuronate + H+ | cytosol | - | 1110693.3.1283_56.peg | -
AC5ASAc: 5-aminosalicylic acid acetylation | 5-Aminosalicylic Acid (Mesalamine) + Acetyl-CoA => N-Acetyl-5-Aminosalicylic Acid + CoA | cytosol | - | 1110693.3.1169_48.peg | -
ACMPGLU_GLCAASE: Acetaminophen glucuronide beta-glucuronidase | Acetaminophen glucuronide + H2O => acetaminophen/ paracetamol + D-glucuronate | cytosol | - | 1110693.3.1283_56.peg | -
ACMP_GLC_GLCAASE: Acetaminophen Glucuronide beta-glucuronidase | Acetaminophen Glucuronide + H2O => acetaminophen/ paracetamol + D-glucuronate | cytosol | - | 1110693.3.1283_56.peg | -
AC_AMN_B_GLY_GLC_GLCAASE: Acetyl 4-Aminobenzoylglycine Glucuronide beta-glucuronidase | Acetyl 4-Aminobenzoylglycine Glucuronide + H2O => Acetyl 4-Aminobenzoylglycine + D-glucuronate | cytosol | - | 1110693.3.1283_56.peg | -
ALKP_R788epp: Glycerone Phosphate Phosphohydrolase (Fostamatinib), periplasmatic | O2 [periplasm] + R788 (Fostamatinib) [periplasm] => CO2 [periplasm] + H+ [cytosol] + phosphate [cytosol] + R406 [periplasm] | several | - | - | -
ALPZ_4OH_GLC_GLCAASE: 4-Hydroxyalprazolam Glucuronide beta-glucuronidase | 4-Hydroxyalprazolam Glucuronide + H2O => 4-Hydroxyalprazolam + D-glucuronate | cytosol | - | 1110693.3.1283_56.peg | -
ALPZ_AOH_GLC_GLCAASE: Alpha-Hydroxyalprazolam Glucuronide beta-glucuronidase | Alpha-Hydroxyalprazolam Glucuronide + H2O => Alpha-Hydroxyalprazolam + D-glucuronate | cytosol | - | 1110693.3.1283_56.peg | -
AM14_GLC_GLCAASE: Desmethylalfentanil Glucuronide (AM14 Glucuronide) beta-glucuronidase | Desmethylalfentanil Glucuronide (AM14 Glucuronide) + H2O => Desmethylalfentanil (AM14) + D-glucuronate + H+ | cytosol | - | 1110693.3.1283_56.peg | -
AM1CGLC_GLCAASE: AM1c-glucuronide (cyclosporine) beta-glucuronidase | AM1c-glucuronide (cyclosporine) + H2O => AM1c (cyclosporine) + D-glucuronate | cytosol | - | 1110693.3.1283_56.peg | -
AM5_GLC_GLCAASE: N-(4-Hydroxyphenyl)Propanamide Glucuronide (AM5 Glucuronide) beta-glucuronidase | N-(4-Hydroxyphenyl)Propanamide Glucuronide (AM5 Glucuronide) + H2O => N-(4-Hydroxyphenyl)Propanamide (AM5) + D-glucuronate + H+ | cytosol | - | 1110693.3.1283_56.peg | -
AM6_GLC_GLCAASE: Desmethylnoralfentanil Glucuronide (AM6 Glucuronide) beta-glucuronidase | Desmethylnoralfentanil Glucuronide (AM6 Glucuronide) + H2O => Desmethylnoralfentanil (AM6) + D-glucuronate + H+ | cytosol | - | 1110693.3.1283_56.peg | -
AMIO_C_GLC_GLCAASE: Carboxylamiodarone Glucuronide (M19) beta-glucuronidase | Carboxylamiodarone Glucuronide (M19) + H2O => Carboxylamiodarone (M12) + D-glucuronate + H+ | cytosol | - | 1110693.3.1283_56.peg | -
AMIO_GLC_GLCAASE: Amiodarone Glucuronide (M16) beta-glucuronidase | Amiodarone Glucuronide (M16) + H2O => Amiodarone + D-glucuronate + H+ | cytosol | - | 1110693.3.1283_56.peg | -
AMNTD_M6_GLC_GLCAASE: Amantadine M6 Glucuronide beta-glucuronidase | Amantadine M6 Glucuronide + H2O => Oxidation Product Of M3 M6 + D-glucuronate | cytosol | - | 1110693.3.1283_56.peg | -
AMN_B_GLY_GLC_GLCAASE: 4-Aminobenzoylglycine Glucuronide beta-glucuronidase | 4-Aminobenzoylglycine Glucuronide + H2O => 4-Aminobenzoylglycine + D-glucuronate | cytosol | - | 1110693.3.1283_56.peg | -
ATVACYLGLUC_GLCAASE: atorvastatin-acyl-glucuronide / G2 beta-glucuronidase | atorvastatin-acyl-glucuronide / G2 => atorvastatin-lactone + D-glucuronate | cytosol | - | 1110693.3.1283_56.peg | -
ATVETHGLUC_GLCAASE: atorvastatin-ether-glucuronide -G1 beta-glucuronidase | atorvastatin-ether-glucuronide -G1 + 2 H2O => atorvastatin-acid + 2 D-glucuronate | cytosol | - | 1110693.3.1283_56.peg | -
ATVLACGLUC_GLCAASE: atorvastatin-lactone-ether-glucuronide / G3 beta-glucuronidase | atorvastatin-lactone-ether-glucuronide / G3 + H2O => atorvastatin-lactone + D-glucuronate | cytosol | - | 1110693.3.1283_56.peg | -
BHPM_GLC_GLCAASE: Bis-(P-Hydroxy-Phenyl)-Pyridyl-2-Methane Glucuronide beta-glucuronidase | Bis-(P-Hydroxy-Phenyl)-Pyridyl-2-Methane Glucuronide + H2O => (Bis-(P-Hydroxyphenyl)-Pyridyl-2-Methane + D-glucuronate + H+ | cytosol | - | 1110693.3.1283_56.peg | -
BILR_M10_GLCAASE: BILR M10 beta-glucuronidase | BILR M10 + H2O => BILR 355 + D-glucuronate + H+ | cytosol | - | 1110693.3.1283_56.peg | -
BILR_M12_GLCAASE: BILR M12 beta-glucuronidase | BILR M12 + H2O => BILR M7 + D-glucuronate + H+ | cytosol | - | 1110693.3.1283_56.peg | -
BILR_M15_GLCAASE: BILR M15 beta-glucuronidase | BILR M15 + H2O => BILR M14 + D-glucuronate + H+ | cytosol | - | 1110693.3.1283_56.peg | -
BILR_M16_GLCAASE: BILR M16 beta-glucuronidase | BILR M16 + H2O => BILR 355 + D-glucuronate + H+ | cytosol | - | 1110693.3.1283_56.peg | -
BSN_GLC_GLCAASE: Bosentan Glucuronide beta-glucuronidase | Bosentan Glucuronide + H2O => Bosentan + D-glucuronate + H+ | cytosol | - | 1110693.3.1283_56.peg | -
BZ_GLC_GLCAASE: Benzoic Acid Glucuronide beta-glucuronidase | Benzoic Acid Glucuronide + H2O => benzoate + D-glucuronate + H+ | cytosol | - | 1110693.3.1283_56.peg | -
CARIBUP_S_GLCAASE: S-carboxy ibuprofen beta-glucuronidase | S-carboxy ibuprofen glucuronide + H2O => S-carboxy ibuprofen + D-glucuronate + H+ | cytosol | - | 1110693.3.1283_56.peg | -
CBZ_GLC_GLCAASE: Carbamazepine Glucuronide beta-glucuronidase | Carbamazepine Glucuronide + H2O => Carbamazepine + D-glucuronate | cytosol | - | 1110693.3.1283_56.peg | -
CCOuqpp: Cytochrome Cbb3 oxidase (Ubiquinol), periplasmatic | 4 H+ [cytosol] + 0.5 O2 [cytosol] + Ubiquinol-8 [cytosol] => H2O [cytosol] + 4 H+ [periplasm] + Ubiquinone-8 [cytosol] | several | - | - | -
CD6168_GLC_GLCAASE: CD6168 Glucuronide beta-glucuronidase | CD6168 Glucuronide + H2O => CD6168 + D-glucuronate + 2 H+ | cytosol | - | 1110693.3.1283_56.peg | -
CHLPHNCL_GLC_GLCAASE: Chloramphenicol 3-Glucuronide beta-glucuronidase | Chloramphenicol 3-Glucuronide + H2O => Chloramphenicol + D-glucuronate | cytosol | - | 1110693.3.1283_56.peg | -
CLCXB_C_GLC_GLCAASE: Carboxycelecoxib Glucuronide beta-glucuronidase | Carboxycelecoxib Glucuronide + H2O => Carboxycelecoxib + D-glucuronate + H+ | cytosol | - | 1110693.3.1283_56.peg | -
CLCXB_GLC_GLCAASE: Celecoxib Glucuronide beta-glucuronidase | Celecoxib Glucuronide + H2O => Celecoxib + D-glucuronate | cytosol | - | 1110693.3.1283_56.peg | -
CLOBI_GLC_GLCAASE: Clopidogrel Acyl-Beta-D-Glucuronide beta-glucuronidase | Clopidogrel Acyl-Beta-D-Glucuronide + H2O => Clopidogrel Carboxylic Acid + D-glucuronate | cytosol | - | 1110693.3.1283_56.peg | -
CVM1GLUC_GLCAASE: cerivastatin-M1-glucuronide beta-glucuronidase | cerivastatin-M1-glucuronide + H2O => cerivastatin-M1 + D-glucuronate | cytosol | - | 1110693.3.1283_56.peg | -
CVM23GLUC_GLCAASE: cerivastatin-M23-glucuronide beta-glucuronidase | cerivastatin-M23-glucuronide + H2O => cerivastatin-M23 + D-glucuronate | cytosol | - | 1110693.3.1283_56.peg | -
DAA_GLC_GLCAASE: Deaminated Amiodarone Glucuronide (M14) beta-glucuronidase | Deaminated Amiodarone Glucuronide (M14) + H2O => Deaminated Amiodarone (M5) + D-glucuronate | cytosol | - | 1110693.3.1283_56.peg | -
DCF_GLC_GLCAASE: Diclofenac Acyl Glucuronide beta-glucuronidase | Diclofenac Acyl Glucuronide + H2O => Diclofenac + D-glucuronate + H+ | cytosol | - | 1110693.3.1283_56.peg | -
DDEA_GLC_GLCAASE: Di-N-Desethylamiodarone Glucuronide Conjugate (DDEA_Glc) beta-glucuronidase | Di-N-Desethylamiodarone Glucuronide Conjugate (DDEA_Glc) + H2O => Di-N-Desethylamiodarone (DDEA) + D-glucuronate | cytosol | - | 1110693.3.1283_56.peg | -
DES_ASTZL_GLC_GLCAASE: Desmethylastemozole Glucuronide beta-glucuronidase | Desmethylastemozole Glucuronide + H2O => Desmethylastemizole + D-glucuronate | cytosol | - | 1110693.3.1283_56.peg | -
DIGOXIN_GLC_GLCAASE: Digoxin 16-Glucuronide beta-glucuronidase | Digoxin 16-Glucuronide + H2O => Digoxin + D-glucuronate + H+ | cytosol | - | 1110693.3.1283_56.peg | -
DLB_GLC_GLCAASE: Deleobuvir Glucuronide beta-glucuronidase | Deleobuvir Glucuronide + H2O => Deleobuvir + D-glucuronate + 2 H+ | cytosol | - | 1110693.3.1283_56.peg | -
DNPZ_M11_GLCAASE: Donepezil Metabolite M11 beta-glucuronidase | Donepezil Metabolite M11 + H2O => 6-O-Desmethyldonepezil + D-glucuronate | cytosol | - | 1110693.3.1283_56.peg | -
DNPZ_M12_GLCAASE: Donepezil Metabolite M12 beta-glucuronidase | Donepezil Metabolite M12 + H2O => 5-O-Desmethyl Donepezil + D-glucuronate | cytosol | - | 1110693.3.1283_56.peg | -
DNPZ_M13_GLCAASE: Donepezil Metabolite M13 beta-glucuronidase | Donepezil Metabolite M13 + H2O => Donepezil Metabolite M9 + D-glucuronate | cytosol | - | 1110693.3.1283_56.peg | -
DNPZ_M14_GLCAASE: Donepezil Metabolite M14 beta-glucuronidase | Donepezil Metabolite M14 + H2O => Donepezil Metabolite M9 + D-glucuronate | cytosol | - | 1110693.3.1283_56.peg | -
DOH_ETR_GLC_GLCAASE: Etravarine Dihydroxylated Glucuronide beta-glucuronidase | Etravarine Dihydroxylated Glucuronide + H2O => Etravarine Dihydroxylated (M4, M5, M6) + D-glucuronate + H+ | cytosol | - | 1110693.3.1283_56.peg | -
DOH_VCZ_GLC_GLCAASE: Dihydroxyvoriconazole Glucuronide beta-glucuronidase | Dihydroxyvoriconazole Glucuronide + H2O => Dihydroxyvoriconazole + D-glucuronate + H+ | cytosol | - | 1110693.3.1283_56.peg | -
DXO_GLC_GLCAASE: Dextrorphan O-Glucuronide beta-glucuronidase | Dextrorphan O-Glucuronide + H2O => Dextrorphan + D-glucuronate + H+ | cytosol | - | 1110693.3.1283_56.peg | -
EFV_GLC_GLCAASE: Efavirenz Glucuronide beta-glucuronidase | Efavirenz Glucuronide + H2O => Efavirenz + D-glucuronate + H+ | cytosol | - | 1110693.3.1283_56.peg | -
ELTR_GLC_GLCAASE: Eltrombopag Glucuronide (M2) beta-glucuronidase | Eltrombopag Glucuronide (M2) + H2O => Eltrombopag + D-glucuronate + H+ | cytosol | - | 1110693.3.1283_56.peg | -
ELTR_M4_GLCAASE: Eltrombopag M4 (Glucuronide Conjugate) beta-glucuronidase | Eltrombopag M4 (Glucuronide Conjugate) + H2O => D-glucuronate + H+ + Sb_Y (Intermediate Of M4) | cytosol | - | 1110693.3.1283_56.peg | -
ESTRADIOLGLC_GLCAASE: Estradiol-17-glucuronide beta-glucuronidase | 17beta-estradiol 3-glucosiduronic acid + H2O => Estradiol c + D-glucuronate + H+ | cytosol | - | 1110693.3.1283_56.peg | -
ESTRIOLGLC_GLCAASE: Estriol-16-glucuronide beta-glucuronidase | 16-Glucuronide-estriol + H2O => Estriol c + D-glucuronate + H+ | cytosol | - | 1110693.3.1283_56.peg | -
ESTRONEGLC_GLCAASE: Estrone-3-glucuronide beta-glucuronidase | estrone 3-glucosiduronic acid + H2O => Estrone cytosol + D-glucuronate + H+ | cytosol | - | 1110693.3.1283_56.peg | -
EZTMB_GLC_GLCAASE: Ezetimibe Glucuronide beta-glucuronidase | Ezetimibe Glucuronide + H2O => Ezetimibe + D-glucuronate | cytosol | - | 1110693.3.1283_56.peg | -
FCSND: Cytosine Deaminase (5-Fluorocytosine) | 5-Fluorocytosine + H2O + H+ => 5-Fluorouracil + Ammonium | cytosol | - | 1110693.3.257.peg | -
FCSNDepp: Cytosine Deaminase (5-Fluorocytosine), periplasmatic | 5-Fluorocytosine + H2O + H+ => 5-Fluorouracil + Ammonium | periplasm | - | - | -
FVSGLUC_GLCAASE: fluvstatin-glucuronide beta-glucuronidase | fluvstatin-glucuronide + H2O => fluvastatin + D-glucuronate | cytosol | - | 1110693.3.1283_56.peg | -
FVSTETGLU_GLCAASE: des-isopropyl-dihydro-fluvastatin-tetranor-glucuronide beta-glucuronidase | des-isopropyl-dihydro-fluvastatin-tetranor-glucuronide + H2O => des-isopropyl-dihydro-fluvastatin-tetranor + D-glucuronate | cytosol | - | 1110693.3.1283_56.peg | -
GLTMN_GLC_GLCAASE: Galantamine Glucuronide beta-glucuronidase | Galantamine Glucuronide + H2O => D-glucuronate + Galantamine | cytosol | - | 1110693.3.1283_56.peg | -
GMFL_GLC_GLCAASE: Gemfibrozil 1-O-Beta-Glucuronide beta-glucuronidase | Gemfibrozil 1-O-Beta-Glucuronide + H2O => D-glucuronate + Gemfibrozil + H+ | cytosol | - | 1110693.3.1283_56.peg | -
GMFL_MIII_GLC_GLCAASE: M3 Glucuronide beta-glucuronidase | M3 Glucuronide + H2O => D-glucuronate + Gemfibrozil M3 (Benzoic Acid Metabolite) + H+ | cytosol | - | 1110693.3.1283_56.peg | -
GMFL_MII_GLC_GLCAASE: M2 Glucuronide beta-glucuronidase | M2 Glucuronide + H2O => D-glucuronate + Gemfibrozil M2 (Benzyl Alcohol Metabolite) + H+ | cytosol | - | 1110693.3.1283_56.peg | -
GMFL_MI_GLC_GLCAASE: M1 Glucuronide beta-glucuronidase | M1 Glucuronide + H2O => D-glucuronate + Gemfibrozil M1 (4-Ring Hydroxylated Metabolite) + H+ | cytosol | - | 1110693.3.1283_56.peg | -
GTACMP_GLCAASE: glucuronide-thiomethyl-acetaminophen conjugate beta-glucuronidase | glucuronide-thiomethyl-acetaminophen conjugate + H2O => D-glucuronate + thiomethyl-conjugate-acetaminophen | cytosol | - | 1110693.3.1283_56.peg | -
HKtpp: H+/K+ Gastric/Non-Gastric P-ATPase And ABC ATPase, periplasmatic | ATP [cytosol] + H2O [cytosol] + potassium [periplasm] => ADP [cytosol] + H+ [periplasm] + potassium [cytosol] + phosphate [cytosol] | several | 3.6.3.10, 3.6.3.12 | - | -
HST_37_DIGLC_GLCAASE: Hesperetin 3 7-Diglucuronide beta-glucuronidase | H2O + Hesperetin 3,7-Diglucuronide => D-glucuronate + Hesperetin 7-O-Glucuronide (Aglycone Of Hesperidin) | cytosol | - | 1110693.3.1283_56.peg | -
HST_7_GLC_GLCAASE: Hesperetin 7-O-Glucuronide (Aglycone Of Hesperidin) beta-glucuronidase | H2O + Hesperetin 7-O-Glucuronide (Aglycone Of Hesperidin) => D-glucuronate + Hesperetin | cytosol | - | 1110693.3.1283_56.peg | -
HST_37_DIGLC_GLCAASE2: Hesperetin 3 7-Diglucuronide beta-glucuronidase | H2O + Hesperetin 3,7-Diglucuronide => D-glucuronate + Hesperetin 3-O-Glucuronide (Aglycone Of Hesperidin) | cytosol | - | 1110693.3.1283_56.peg | -
HST_3_GLC_GLCAASE: Hesperetin 3-O-Glucuronide (Aglycone Of Hesperidin) beta-glucuronidase | H2O + Hesperetin 3-O-Glucuronide (Aglycone Of Hesperidin) => D-glucuronate + Hesperetin | cytosol | - | 1110693.3.1283_56.peg | -
HST_3GLC_7S_GLCAASE: Hesperetin 3-O-Glucuronide 7-Sulfate beta-glucuronidase | H2O + Hesperetin 3-O-Glucuronide 7-Sulfate => D-glucuronate + H+ + Hesperetin 7-O-Sulfate | cytosol | - | 1110693.3.1283_56.peg | -
HST_7GLC_3S_GLCAASE: Hesperetin 7-O-Glucuronide 3-Sulfate beta-glucuronidase | H2O + Hesperetin 7-O-Glucuronide 3-Sulfate => D-glucuronate + H+ + Hesperetin 3-O-Sulfate | cytosol | - | 1110693.3.1283_56.peg | -
IBUPGLUC_GLCAASE: ibuprofen acyl glucuronide beta-glucuronidase | H2O + ibuprofen acyl glucuronide => D-glucuronate + H+ + ibuprofen-S | cytosol | - | 1110693.3.1283_56.peg | -
IMN_GLC_GLCAASE: Indomethacin Glucuronide beta-glucuronidase | H2O + Indomethacin Glucuronide => D-glucuronate + H+ + Indomethacin | cytosol | - | 1110693.3.1283_56.peg | -
INV_M1_GLCAASE: Indanyl Glucuronide M1 beta-glucuronidase | H2O + Indanyl Glucuronide M1 => D-glucuronate + H+ + Indinavir | cytosol | - | 1110693.3.1283_56.peg | -
ISNZDAc: 5-aminosalicylic acid acetylation | Acetyl-CoA + Isoniazid <=> N-Acetylisoniazid + CoA | cytosol | - | 1110693.3.1169_48.peg | -
ISOSORBIDE_5MN_GLC_GLCAASE: Isosorbide 5-Mononitrate 2-Beta-D-Glucuronide beta-glucuronidase | H2O + Isosorbide 5-Mononitrate 2-Beta-D-Glucuronide => D-glucuronate + Isosorbide 5-Mononitrate | cytosol | - | 1110693.3.1283_56.peg | -
KPROFEN_GLC_GLCAASE: Ketoprofen Glucuronide beta-glucuronidase | H2O + Ketoprofen Glucuronide => D-glucuronate + H+ + Ketoprofen (2-(3-Benzoylphenyl)Propionic Acid) | cytosol | - | 1110693.3.1283_56.peg | -
LSTN1GLUC_GLCAASE: Losartan-N1-glucuronide beta-glucuronidase | H2O + Losartan-N1-glucuronide => D-glucuronate + H+ + Losartan | cytosol | - | 1110693.3.1283_56.peg | -
LSTNM4_GLCAASE: Losartan-M4 (glucuronide derivative) beta-glucuronidase | H2O + Losartan-M4 (glucuronide derivative) => D-glucuronate + H+ + Losartan-E3174/ losartan-M6 | cytosol | - | 1110693.3.1283_56.peg | -
LSTNM7_GLCAASE: Losartan-N2-glucuronide / Losartan-M7 beta-glucuronidase | H2O + Losartan-N2-glucuronide / Losartan-M7 => D-glucuronate + H+ + Losartan | cytosol | - | 1110693.3.1283_56.peg | -
MDZGLC_GLCAASE: Midazolam-glucuronide beta-glucuronidase | H2O + Midazolam-Glucuronide => D-glucuronate + H+ + Midazolam | cytosol | - | 1110693.3.1283_56.peg | -
MDZ_GLC_GLCAASE: Midazolam Glucuronide beta-glucuronidase | H2O + Midazolam Glucuronide => D-glucuronate + Midazolam | cytosol | - | 1110693.3.1283_56.peg | -
MISO_GLC_GLCAASE: Misonidazole Glucuronide beta-glucuronidase | H2O + Misonidazole Glucuronide => D-glucuronate + Misonidazole | cytosol | - | 1110693.3.1283_56.peg | -
MRPHN_3GLC_GLCAASE: Morphine 3-Glucuronide beta-glucuronidase | H2O + Morphine 3-Glucuronide => D-glucuronate + H+ + Morphine | cytosol | - | 1110693.3.1283_56.peg | -
MRPHN_6GLC_GLCAASE: Morphine 6-Glucuronide beta-glucuronidase | H2O + Morphine 6-Glucuronide => D-glucuronate + H+ + Morphine | cytosol | - | 1110693.3.1283_56.peg | -
MTZ_GLC_GLCAASE: Metronidazole Beta-D-Glucuronide beta-glucuronidase | H2O + Metronidazole Beta-D-Glucuronide => D-glucuronate + Metronidazole | cytosol | - | 1110693.3.1283_56.peg | -
NSLDP_M5_GLC_GLCAASE: Nisoldipine (M5) Glucuronide beta-glucuronidase | H2O + Nisoldipine (M5) Glucuronide => D-glucuronate + H+ + Nisoldipine (M5) | cytosol | - | 1110693.3.1283_56.peg | -
NVERP_GLC_GLCAASE: Norverapamil Glucuronide beta-glucuronidase | H2O + H+ + Norverapamil Glucuronide => D-glucuronate + Norverapamil | cytosol | - | 1110693.3.1283_56.peg | -
NVERPtepp: beta-glucuronidase reaction product export Norverapamil, periplasmatic | Norverapamil [cytosol] => Norverapamil [periplasm] | several | - | - | -
N_OH_PHTN_GLC_GLCAASE: N-Hydroxylated Phenacetin Glucuronide beta-glucuronidase | N-Hydroxylated Phenacetin Glucuronide + H2O => N-Hydroxylated Phenacetin + D-glucuronate | cytosol | - | 1110693.3.1283_56.peg | -
ODSM_EGLTMN_GLC_GLCAASE: O-Desmethylepigalantamine Glucuronide beta-glucuronidase | H2O + O-Desmethylepigalantamine Glucuronide => D-glucuronate + O-Desmethylepigalantamine | cytosol | - | 1110693.3.1283_56.peg | -
ODSM_GLTMN_GLC_GLCAASE: O-Desmethylgalantamine Glucuronide beta-glucuronidase | H2O + O-Desmethylgalantamine Glucuronide => D-glucuronate + O-Desmethylgalantamine | cytosol | - | 1110693.3.1283_56.peg | -
OH_ETR_GLC_GLCAASE: Etravarine Monohydroxylated Glucuronide (M7) beta-glucuronidase | H2O + Etravarine Monohydroxylated Glucuronide (M7) => D-glucuronate + H+ + Etravarine Monohydroxylated (M1, M2, M3) | cytosol | - | 1110693.3.1283_56.peg | -
OH_PBL_GLC_GLCAASE: Phenobarbital O-Glucuronide beta-glucuronidase | H2O + Phenobarbital O-Glucuronide => D-glucuronate + P-Hydroxyphenobarbital | cytosol | - | 1110693.3.1283_56.peg | -
PHPPA_GLC_GLCAASE: 3-(3-Hydroxyphenyl)Propionate Glucuronide beta-glucuronidase | H2O + 3-(3-Hydroxyphenyl)Propionate Glucuronide => D-glucuronate + p-hydroxyphenylpropionic acid | cytosol | - | 1110693.3.1283_56.peg | -
PHTN_GLC_GLCAASE: Phenacetin Glucuronide beta-glucuronidase | H2O + Phenacetin Glucuronide => N-Hydroxylated Phenacetin + D-glucuronate | cytosol | - | 1110693.3.1283_56.peg | -
PROB_GLC_GLCAASE: Probenecid Acyl Beta-D-Glucuronide beta-glucuronidase | H2O + Probenecid Acyl Beta-D-Glucuronide => D-glucuronate + H+ + Probenecid | cytosol | - | 1110693.3.1283_56.peg | -
PRONT_GLC_GLCAASE: Prontosil Glucuronide beta-glucuronidase | H2O + Prontosil Glucuronide => D-glucuronate + Prontosil | cytosol | - | 1110693.3.1283_56.peg | -
PROPL_GLC_GLCAASE: Propranolol Glucuronide beta-glucuronidase | H2O + Propranolol Glucuronide => D-glucuronate + Propranolol | cytosol | - | 1110693.3.1283_56.peg | -
PRX_MII_GLC_GLCAASE: Paroxetine Mii Glucuronide beta-glucuronidase | H2O + Paroxetine Mii Glucuronide => D-glucuronate + H+ + Paroxetine Mii | cytosol | - | 1110693.3.1283_56.peg | -
PRX_MI_GLC_GLCAASE: Paroxetine Mi Glucuronide beta-glucuronidase | H2O + Paroxetine Mi Glucuronide => D-glucuronate + H+ + Paroxetine Mi | cytosol | - | 1110693.3.1283_56.peg | -
PTVSTGLUC_GLCAASE: pitavastatin-glucuronide beta-glucuronidase | 2 H2O + pitavastatin-glucuronide => 2 D-glucuronate + 2 H+ + pitavastatin | cytosol | - | 1110693.3.1283_56.peg | -
PVSGLUC_GLCAASE: pravastatin glucuronide beta-glucuronidase | H2O + pravastatin glucuronide => D-glucuronate + pravastatin | cytosol | - | 1110693.3.1283_56.peg | -
R406_GLC_GLCAASE: Lactam N-Glucuronide Of R406 beta-glucuronidase | H2O + Lactam N-Glucuronide Of R406 => D-glucuronate + H+ + R406 | cytosol | - | 1110693.3.1283_56.peg | -
R529_GLC_GLCAASE: Glucuronide R529 beta-glucuronidase | H2O + Glucuronide R529 => D-glucuronate + H+ + R529 | cytosol | - | 1110693.3.1283_56.peg | -
REGFNB_GLC_GLCAASE: Regorafenib-glucuronide beta-glucuronidase | H2O + regorafenib-N-ß-glucuronide => D-glucuronate + H+ + Regorafenib | cytosol | - | 1110693.3.1283_56.peg | -
REP_GLC_GLCAASE: Repaglinide Acyl-Beta-D-Glucuronide beta-glucuronidase | H2O + Repaglinide Acyl-Beta-D-Glucuronide => D-glucuronate + H+ + Repaglinide | cytosol | - | 1110693.3.1283_56.peg | -
RPN_104557_CB_GLC_GLCAASE: SKF 104557 Carbamyl Glucuronide beta-glucuronidase | H2O + SKF 104557 Carbamyl Glucuronide => CO2 + D-glucuronate + H+ + SKF 104557 (N-Despropyl Ropinirole) | cytosol | - | 1110693.3.1283_56.peg | -
RPN_96990_GLC_GLCAASE: SKF 96990 Glucuronide beta-glucuronidase | H2O + SKF 96990 Glucuronide => D-glucuronate + SKF 96990 | cytosol | - | 1110693.3.1283_56.peg | -
RPN_OH_GLC_GLCAASE: SKF 89124 Glucuronide beta-glucuronidase | H2O + SKF 89124 Glucuronide => D-glucuronate + Hydroxy Ropinirole | cytosol | - | 1110693.3.1283_56.peg | -
RSVGLUC_GLCAASE: rosuvastatin-glucuronide beta-glucuronidase | 2 H2O + rosuvastatin-glucuronide => 2 D-glucuronate + 2 H+ + rosuvastatin | cytosol | - | 1110693.3.1283_56.peg | -
R_6OH_WARF_GLC_GLCAASE: R-6-Hydroxywarfarin Glucuronate beta-glucuronidase | R-6-Hydroxywarfarin Glucuronate + H2O => R-6-Hydroxywarfarin + D-glucuronate + 2 H+ | cytosol | - | 1110693.3.1283_56.peg | -
R_7OH_WARF_GLC_GLCAASE: R-7-Hydroxy Warfarin Glucuronate beta-glucuronidase | R-7-Hydroxy Warfarin Glucuronate + H2O => R-7-Hydroxywarfarin + D-glucuronate + 2 H+ | cytosol | - | 1110693.3.1283_56.peg | -
R_8OH_WARF_GLC_GLCAASE: R-8-Hydroxywarfarin Glucuronate beta-glucuronidase | R-8-Hydroxywarfarin Glucuronate + H2O => R-8-Hydroxywarfarin + D-glucuronate + 2 H+ | cytosol | - | 1110693.3.1283_56.peg | -
SCH_488128_GLCAASE: SCH 488128 beta-glucuronidase | H2O + SCH 488128 => Ezetimibe + D-glucuronate | cytosol | - | 1110693.3.1283_56.peg | -
SCH_57871_GLC_GLCAASE: SCH 57871 Glucuronide beta-glucuronidase | H2O + SCH 57871 Glucuronide => D-glucuronate + SCH 57871 | cytosol | - | 1110693.3.1283_56.peg | -
SELRdmqpp: Selenate reductase (2-demethylmenaquinone), periplasmatic | 2-Demethylmenaquinol 8 [cytosol] + selenate [periplasm] => 2-Demethylmenaquinone 8 [cytosol] + H2O [periplasm] + selenite [periplasm] | several | - | - | -
SELRmqpp: Selenate reductase (Menaquinol), periplasmatic | Menaquinol 8 [cytosol] + selenate [periplasm] => H2O [periplasm] + Menaquinone 8 [cytosol] + selenite [periplasm] | several | - | - | -
SFND_1689_GLC_GLCAASE: Nw 1689 Acyl Glucuronide beta-glucuronidase | H2O + Nw 1689 Acyl Glucuronide => D-glucuronate + H+ + Nw 1689 (N-Dealkylated Safinamide) | cytosol | - | 1110693.3.1283_56.peg | -
SFTZ_GLC_GLCAASE: Sulfathiazole Glucuronide beta-glucuronidase | H2O + Sulfathiazole Glucuronide => D-glucuronate + Sulfathiazole | cytosol | - | 1110693.3.1283_56.peg | -
SIMVGLUC_GLCAASE: simvastatin-acyl-glucuronide beta-glucuronidase | H2O + simvastatin-acyl-glucuronide => D-glucuronate + H+ + simvastatin dihydroxy acid form | cytosol | - | 1110693.3.1283_56.peg | -
SMAP_GLC_GLCAASE: 2-Sulfamoylacetylphenol Glucuronide beta-glucuronidase | H2O + 2-Sulfamoylacetylphenol Glucuronide => D-glucuronate + H+ + 2-Sulfamoylacetylphenol | cytosol | - | 1110693.3.1283_56.peg | -
SN38G_GLCAASE: SN38 glucuronide beta-glucuronidase | H2O + SN38 glucuronide => D-glucuronate + H+ + SN-38 | cytosol | - | 1110693.3.1283_56.peg | -
SPZ_GLC_GLCAASE: Sulfinpyrazone Glucuronide beta-glucuronidase | H2O + Sulfinpyrazone Glucuronide => D-glucuronate + Sulfinpyrazone | cytosol | - | 1110693.3.1283_56.peg | -
SPZ_SFN_GLC_GLCAASE: Sulfinpyrazone Sulfone Glucuronide beta-glucuronidase | H2O + Sulfinpyrazone Sulfone Glucuronide => D-glucuronate + Sulfinpyrazone Sulfone | cytosol | - | 1110693.3.1283_56.peg | -
STG_M3_GLCAASE: Sitagliptin M3 (Ether Glucuronide Conjugate Of A Hydroxylated Derivative) beta-glucuronidase | H2O + Sitagliptin M3 (Ether Glucuronide Conjugate Of A Hydroxylated Derivative) => D-glucuronate + Sitagliptin | cytosol | - | 1110693.3.1283_56.peg | -
STG_M4_GLCAASE: Sitagliptin M4 (N-Carbomyl Glucuronide Conjugate) beta-glucuronidase | H2O + H+ + Sitagliptin M4 (N-Carbomyl Glucuronide Conjugate) => CO2 + D-glucuronate + Sitagliptin | cytosol | - | 1110693.3.1283_56.peg | -
S_4OH_WARF_GLC_GLCAASE: S-4-Hydroxywarfarin Glucuronate beta-glucuronidase | S-4-Hydroxywarfarin Glucuronate + H2O => S-4-Hydroxywarfarin + D-glucuronate + 2 H+ | cytosol | - | 1110693.3.1283_56.peg | -
S_6OH_WARF_GLC_GLCAASE: S-6-Hydroxywarfarin Glucuronate beta-glucuronidase | S-6-Hydroxywarfarin Glucuronate + H2O => S-6-Hydroxywarfarin + D-glucuronate + 2 H+ | cytosol | - | 1110693.3.1283_56.peg | -
TAT_GLCAASE: N-(2-Methyl-3-Chlorophenyl)-Anthranilic Acid beta-glucuronidase | H2O + N-(2-Methyl-3-Chlorophenyl)-Anthranilic Acid => D-glucuronate + H+ + Tolfenamic Acid | cytosol | - | 1110693.3.1283_56.peg | -
TGZ_GLC_GLCAASE: Troglitazone Glucuronide beta-glucuronidase | H2O + Troglitazone Glucuronide => D-glucuronate + Troglitazone | cytosol | - | 1110693.3.1283_56.peg | -
THD2pp: NAD(P) transhydrogenase, periplasmatic | 2 H+ [periplasm] + NADH [cytosol] + NADP+ [cytosol] => 2 H+ [cytosol] + NAD+ [cytosol] + NADPH [cytosol] | several | 1.6.1.1 | - | -
TLF_A_M1_GLCAASE: N-(2-Hydroxymethyl-3-Chlorophenyl)-Anthranilic Acid beta-glucuronidase | H2O + N-(2-Hydroxymethyl-3-Chlorophenyl)-Anthranilic Acid => D-glucuronate + H+ + Tolfenamic Acid 2 | cytosol | - | 1110693.3.1283_56.peg | -
TLF_A_M2_GLCAASE: N-(2-Hydroxymethyl-3-Chloro-4-Hydroxyphenyl)-Anthranilic Acid beta-glucuronidase | H2O + N-(2-Hydroxymethyl-3-Chloro-4-Hydroxyphenyl)-Anthranilic Acid => D-glucuronate + H+ + Tolfenamic Acid 2A | cytosol | - | 1110693.3.1283_56.peg | -
TLF_A_M3_GLCAASE: N-(2-Formyl-3-Chlorophenyl) Anthranilic Acid beta-glucuronidase | H2O + N-(2-Formyl-3-Chlorophenyl) Anthranilic Acid => D-glucuronate + H+ + Tolfenamic Acid 3 | cytosol | - | 1110693.3.1283_56.peg | -
TLF_A_M4A_GLCAASE: Tolfenamic Acid M4A beta-glucuronidase | H2O + Tolfenamic Acid M4A => D-glucuronate + H+ + Tolfenamic Acid 1A | cytosol | - | 1110693.3.1283_56.peg | -
TLF_A_M4_GLCAASE: N-(2-Methyl-3- Chloro-4-Hydroxyphenyl)-Anthranilic Acid beta-glucuronidase | H2O + N-(2-Methyl-3- Chloro-4-Hydroxyphenyl)-Anthranilic Acid => D-glucuronate + H+ + Tolfenamic Acid 1A | cytosol | - | 1110693.3.1283_56.peg | -
TLF_A_M5A_GLCAASE: Tolfenamic Acid M5A beta-glucuronidase | H2O + Tolfenamic Acid M5A => D-glucuronate + Tolfenamic Acid 1B | cytosol | - | 1110693.3.1283_56.peg | -
TLF_A_M5B_GLCAASE: Tolfenamic Acid M5B beta-glucuronidase | H2O + Tolfenamic Acid M5B => D-glucuronate + N-(2-Methyl-3-Chloro-5-Hydroxyphenyl)-Anthranilic Acid | cytosol | - | 1110693.3.1283_56.peg | -
TLF_A_M5_GLCAASE: N-(2-Methyl-3-Chloro-5-Hydroxyphenyl)-Anthranilic Acid beta-glucuronidase | H2O + N-(2-Methyl-3-Chloro-5-Hydroxyphenyl)-Anthranilic Acid => D-glucuronate + H+ + Tolfenamic Acid 1B | cytosol | - | 1110693.3.1283_56.peg | -
TLF_A_M6_GLCAASE: N-(2-Carboxy-3-Chlorophenyl)-Anthranilic Acid beta-glucuronidase | H2O + N-(2-Carboxy-3-Chlorophenyl)-Anthranilic Acid => D-glucuronate + H+ + Tolfenamic Acid 4 | cytosol | - | 1110693.3.1283_56.peg | -
TLF_A_M9_GLCAASE: N-(2-Methyl-3-Chloro-4-Metoxyphenyl)-Anthranilic Acid beta-glucuronidase | H2O + N-(2-Methyl-3-Chloro-4-Metoxyphenyl)-Anthranilic Acid => D-glucuronate + H+ + Tolfenamic Acid 1X | cytosol | - | 1110693.3.1283_56.peg | -
TLMS_GLC_GLCAASE: Telmisartan Glucuronide beta-glucuronidase | H2O + Telmisartan Glucuronide => D-glucuronate + H+ + Telmisartan | cytosol | - | 1110693.3.1283_56.peg | -
TOLCP_AC_GLC_GLCAASE: Tolcapone N-Acetyl Amino Glucuronide beta-glucuronidase | H2O + Tolcapone N-Acetyl Amino Glucuronide => D-glucuronate + Tolcapone N-Acetyl Amino Metabolite | cytosol | - | 1110693.3.1283_56.peg | -
TOLCP_AM_GLC_GLCAASE: Tolcapone Amine Glucuronide beta-glucuronidase | H2O + Tolcapone Amine Glucuronide => D-glucuronate + Tolcapone Amine Derivative | cytosol | - | 1110693.3.1283_56.peg | -
TOLCP_GLC_GLCAASE: Tolcapone 3-Beta-D-Glucuronide beta-glucuronidase | H2O + Tolcapone 3-Beta-D-Glucuronide => D-glucuronate + Tolcapone | cytosol | - | 1110693.3.1283_56.peg | -
TPNO_1GLC_4G_GLCAASE: Tempol 1-O-Glucuronide And 4-O-Glucoside beta-glucuronidase | H2O + Tempol 1-O-Glucuronide And 4-O-Glucoside => D-glucuronate + H+ + Tempol 4-O-Glucoside | cytosol | - | 1110693.3.1283_56.peg | -
TPNO_4GLC_GLCAASE: Tempol 4-O-Glucuronide beta-glucuronidase | H2O + Tempol 4-O-Glucuronide => D-glucuronate + H+ + Tempol Hydroxylamine | cytosol | - | 1110693.3.1283_56.peg | -
TSACMGLUC_GLCAASE: thiomethyl-sulphoxide-acetaminophen-glucuronide beta-glucuronidase | H2O + thiomethyl-sulphoxide-acetaminophen-glucuronide => D-glucuronate + thiomethyl-sulphoxide-conjugate-acetaminophen | cytosol | - | 1110693.3.1283_56.peg | -
ELTR_M3_GLCAASE: Eltrombopag M3 (Glucuronide Conjugate) beta-glucuronidase | 2 S-Adenosyl-L-homocysteine + Eltrombopag M3 (Glucuronide Conjugate) + 4 H+ + 2 NADH => 2 S-Adenosyl-L-methionine + D-glucuronate + 2 NAD+ + Sb-611855 (Intermediate Of M3) | cytosol | - | 1110693.3.1283_56.peg | -
GLC3MEACP_GLCAASE: glucuronide-conjugate of 3-methoxy-acetaminophen beta-glucuronidase | S-Adenosyl-L-methionine + glucuronide-conjugate of 3-methoxy-acetaminophen + H2O => 3-methoxy-acetaminophen + S-Adenosyl-L-homocysteine + D-glucuronate + H+ | cytosol | - | 1110693.3.1283_56.peg | -

Genes: 1110693.3.1283_56.peg, 1110693.3.1169_48.peg, 1110693.3.257.peg